KBase model GCF_001042635.1: D-Alanine metabolism
Organism: Bifidobacterium scardovii JCM 12489 = DSM 13734
3 reactions and 1 gene.
The model file names no subsystems; reactions are grouped by the subsystem or pathway that their identifiers have in BiGG, VMH, KEGG or MetaCyc, so a group may be only a fragment of its pathway.

reaction | equation | compartment | EC | gene rule | PMID
rxn00283_c0: alanine racemase | L-Alanine ⇌ D-Alanine | cytosol | 5.1.1.1 | alr | -
rxn00851_c0: D-AlanineD-Alanine ligase (ADP-forming) | ATP + 2 D-Alanine → ADP + Phosphate + H+ + Ala-Ala | cytosol | 6.3.2.4 | - | -
rxn00849_c0: D-Alanine:2-oxoglutarate aminotransferase | Pyruvate + D-Glutamate → 2-Oxoglutarate + D-Alanine | cytosol | 2.6.1.21 | - | -